Path2Models BMID000000140333: Ubiquinone and other terpenoid-quinone biosynthesis
Organism: Phycisphaera mikurensis (strain NBRC 102666 / KCTC 22515 / FYK2301M01)
9 reactions and 7 genes.
The model assigns no subsystems; reactions are grouped by the KEGG pathway of their KEGG reaction, so a group may be only a fragment of its pathway. Arrows are two-way because the pipeline did not curate directions.

reaction | equation | compartment | EC | gene rule | PMID
MNXR59754_i: 4-hydroxy-3-polyprenylbenzoate carboxy-lyase | H(+) + 4-Hydroxy-3-polyprenylbenzoate <=> CO(2) + 2-Polyprenylphenol | intracellular | 4.1.1.- | PSMK_00140 or PSMK_15140 | -
MNXR3978_i: 3-octaprenyl-4-hydroxybenzoate carboxy-lyase | H(+) + 4-hydroxy-3-octaprenylbenzoate <=> CO(2) + 2-octaprenylphenol | intracellular | 4.1.1.- | PSMK_00140 or PSMK_15140 | -
MNXR60302_i: R06859 | H(+) + Phylloquinone + S-adenosyl-L-homocysteine <=> S-adenosyl-L-methionine + demethylphylloquinone | intracellular | 2.1.1.163 | PSMK_02550 or PSMK_03070 | -
MNXR59755_i: S-adenosyl-L-methione:demethylmenaquinone methyltransferase | H(+) + S-adenosyl-L-homocysteine + Menaquinone <=> S-adenosyl-L-methionine + 2-Demethylmenaquinone | intracellular | 2.1.1.163 | PSMK_02550 or PSMK_03070 | -
MNXR60917_i: R08774 | S-adenosyl-L-homocysteine + 2-Polyprenyl-3-methyl-6-methoxy-1,4-benzoquinone <=> S-adenosyl-L-methionine + 2-Polyprenyl-6-methoxy-1,4-benzoquinone | intracellular | 2.1.1.201 | PSMK_02550 or PSMK_03070 | -
MNXR56039_i: methyltransferase | H(+) + S-adenosyl-L-homocysteine + 2-Octaprenyl-3-methyl-6-methoxy-1,4-benzoquinone <=> S-adenosyl-L-methionine + 6-methoxy-2-octaprenyl-1,4-benzoquinone | intracellular | 2.1.1.163, 2.1.1.201 | PSMK_02550 or PSMK_03070 | -
MNXR32524_i: L-tyrosine:2-oxoglutarate aminotransferase | 2-oxoglutarate + L-tyrosine zwitterion <=> 3-(4-hydroxyphenyl)pyruvate + L-glutamate | intracellular | 2.6.1.1, 2.6.1.5, 2.6.1.57, 2.6.1.9 | PSMK_22180 | -
MNXR59756_i: Polyisopentenylpyrolinate:4-hydroxybenzoate nonaprenyltransferase | H(+) + diphosphate(3-) + 4-Hydroxy-3-polyprenylbenzoate <=> 4-hydroxybenzoate + all-trans-Polyprenyl diphosphate | intracellular | 2.5.1.-, 2.5.1.39 | PSMK_00130 or PSMK_17320 | -
MNXR55621_i: all-trans-octaprenyl-diphosphate:4-hydroxybenzoate 3-octaprenyltransferase | 4-hydroxybenzoate + all-trans-Octaprenyl diphosphate <=> diphosphate(3-) + 4-hydroxy-3-octaprenylbenzoate | intracellular | 2.5.1.-, 2.5.1.39 | PSMK_00130 or PSMK_17320 | -

Genes: PSMK_00140, PSMK_15140, PSMK_00130, PSMK_17320, PSMK_02550, PSMK_03070, PSMK_22180